lipid remodeling, cold stress in an organism or community that the file does not name
Subsystem of Model Exported from COBRA Toolbox (emilpaulitz/PCM), a genome-scale metabolic model of an organism or community that the file does not name. It holds 4 reactions.

reaction | equation | compartment | EC | gene rule | PMID
PES_pg1: phytyl ester synthase | [FA0706] 16:0-acp [Hexadecanoyl-[acyl-carrier-protein]] [chloroplast] + [GL0201] DG(16:0/16:0) [chloroplastMembrane] -> holo-[acyl-carrier-protein] [chloroplast] + [GL0301] TG(16:0/16:0/16:0) [plastoglobuli] | several | 2.3.1.- | - | -
PES_pg16: phytyl ester synthase | [FA0706] 16:0-acp [Hexadecanoyl-[acyl-carrier-protein]] [chloroplast] + [GL0201] DG(18:1(9Z)_18:2(9Z,12Z)) [chloroplastMembrane] -> holo-[acyl-carrier-protein] [chloroplast] + [GL0301] TG(16:0_18:1(9Z)_18:2(9Z,12Z)) [plastoglobuli] | several | 2.3.1.- | - | -
PES_pg7: phytyl ester synthase | [FA0706] 16:0-acp [Hexadecanoyl-[acyl-carrier-protein]] [chloroplast] + [GL0201] DG(18:1(9Z)/16:0), prokaryotic [chloroplastMembrane] -> holo-[acyl-carrier-protein] [chloroplast] + [GL0301] TG(16:0_16:0_18:1(9Z)) [plastoglobuli] | several | 2.3.1.- | - | -
PES_pg92: phytyl ester synthase | [FA0706] 18:0-acp [Stearoyl-(acyl-carrier-protein)] [chloroplast] + [GL0201] DG(18:1(9Z)_18:2(9Z,12Z)) [chloroplastMembrane] -> holo-[acyl-carrier-protein] [chloroplast] + [GL0301] TG(18:1(9Z)/18:2(9Z,12Z)/18:0) [plastoglobuli] | several | 2.3.1.- | - | -